One subsystem of AGORA 1.03 Clostridium difficile NAP07, a genome-scale metabolic model of Clostridium difficile NAP07: 4 reactions and 8 genes.

1. (5-Glutamyl)-peptide:amino-acid 5-glutamyltransferase
   L-3-Cyanoalanine + L-glutamate(1-) + H+ ⇌ gamma-Glutamyl-beta-cyanoalanine + H2O  (cytosol)
   Genes: 525258.3.peg.2181

2. (5-Glutamyl)-peptide:amino-acid 5-glutamyltransferase
   L-3-Cyanoalanine + L-glutamate(1-) + 2 H+ → gamma-Glutamyl-3-aminopropiononitrile + CO2 + H2O  (cytosol)
   Genes: 525258.3.peg.2181

3. Alanyl Aminopeptidase (Cys-Gly), EC 3.4.11.1, 3.4.11.2, 3.4.11.23
   L-cysteinylglycine + H2O → L-cysteine + Glycine  (cytosol)
   Genes: 525258.3.peg.1431 or 525258.3.peg.1553 or 525258.3.peg.1731 or 525258.3.peg.2125 or 525258.3.peg.2243 or 525258.3.peg.3078 or 525258.3.peg.3346

4. Gamma-glutamyltransferase
   L-cysteinylglycine + L-glutamate(1-) → Reduced glutathione + H2O  (cytosol)
   Genes: 525258.3.peg.2181

Genes: 525258.3.peg.2181, 525258.3.peg.1431, 525258.3.peg.1553, 525258.3.peg.1731, 525258.3.peg.2125, 525258.3.peg.2243, 525258.3.peg.3078, 525258.3.peg.3346

Subsystem: Glutathione metabolism